Selenocompound metabolism in Haemophilus influenzae PittEE
Subsystem of 374930.9 (emmamglass/PATHGENN), a genome-scale metabolic model of Haemophilus influenzae PittEE. It holds 9 reactions and 21 genes.
The model file names no subsystems; reactions are grouped by the subsystem or pathway that their identifiers have in BiGG, VMH, KEGG or MetaCyc, so a group may be only a fragment of its pathway.
Gene identifiers with a prefix, such as hip:CGSHiEE_06250, appear to be sequence matches in KEGG and can belong to other species.

1. Hydrogen selenide:NADP+ oxidoreductase (rxn32752_c), EC 1.8.1.-, 1.8.1.9
   Selenite + 3 NADPH + 4 H+ <=> Selenide + 3 H2O + 3 NADP  (cytosol)
   Genes: hip:CGSHiEE_06250 or nge:Natgr_3698 or halr:EFA46_010485 or goq:ACH46_10195

2. Selenide,Water Dikinase (rxn27531_c), EC 2.7.9.3
   H2O + ATP + Selenide <=> Selenophosphate + Phosphate + AMP + H+  (cytosol)
   Genes: hic:NTHIC486_00831 or hin:HI0200m

3. Selenocysteine synthase (rxn35492_c), EC 2.9.1.1
   L-Seryl-tRNA(Sec) + Selenophosphate <=> L-Selenocysteinyl-tRNA(Sec) + Phosphate + 2 H+  (cytosol)
   Genes: hip:CGSHiEE_08600

4. methaneselenol:NADP+ oxidoreductase (rxn16213_c), EC 1.8.1.9
   Methylselenic acid + 2 NADPH + 3 H+ <=> Methaneselenol + 2 H2O + 2 NADP  (cytosol)
   Genes: hip:CGSHiEE_06250 or nge:Natgr_3698 or halr:EFA46_010485 or goq:ACH46_10195

5. Selenomethionine methanethiol-lyase (deaminating) (rxn03263_c), EC 4.4.1.1, 4.4.1.11
   Selenomethionine + H2O <=> Methaneselenol + NH3 + 2-Oxobutyrate  (cytosol)
   Genes: cbi:CLJ_B0032

6. ATP:selenate adenylyltransferase (rxn23129_c), EC 2.7.7.4
   Selenate + ATP <=> PPi + Adenylylselenate  (cytosol)
   Genes: pla:Plav_3064 or sno:Snov_3279 or swp:swp_4057 or vta:A2771 or nio:NITINOP_1277 or gbm:Gbem_1629 or rpe:RPE_1761

7. O-phosphorylhomoserine phosphate-lyase (adding selenocysteine) (rxn31264_c), EC 2.5.1.48
   O-Phosphorylhomoserine + Selenocysteine <=> Phosphate + Selenocystathionine  (cytosol)
   Genes: hia:H733_0649

8. Selenocystathionine L-homocysteine-lyase (deaminating) (rxn03379_c), EC 4.4.1.8
   Selenocystathionine + H2O <=> NH3 + Pyruvate + Selenohomocysteine  (cytosol)
   Genes: hip:CGSHiEE_06520 or hip:CGSHiEE_02660

9. 5-methyltetrahydropteroyltri-L-glutamate:L-selenohomocysteine Se-methyltransferase (rxn16206_c), EC 2.1.1.13, 2.1.1.14
   Selenohomocysteine + 5-Methyltetrahydropteroyltri-L-glutamate <=> Selenomethionine + Tetrahydropteroyltri-L-glutamate  (cytosol)
   Genes: hip:CGSHiEE_03520 or daa:AKL17_2636 or hic:NTHIC486_00959

Genes: hip:CGSHiEE_06250, nge:Natgr_3698, halr:EFA46_010485, goq:ACH46_10195, pla:Plav_3064, sno:Snov_3279, swp:swp_4057, vta:A2771, nio:NITINOP_1277, gbm:Gbem_1629, rpe:RPE_1761, hip:CGSHiEE_03520, daa:AKL17_2636, hic:NTHIC486_00959, hic:NTHIC486_00831, hin:HI0200m, hip:CGSHiEE_06520, hip:CGSHiEE_02660, cbi:CLJ_B0032, hia:H733_0649, hip:CGSHiEE_08600